Aminobenzoate degradation in Enterobacter aerogenes (strain ATCC 13048 / DSM 30053 / JCM 1235 / KCTC 2190 / NBRC 13534 / NCIMB 10102 / NCTC 10006)
Subsystem of Path2Models BMID000000141327, a genome-scale metabolic model of Enterobacter aerogenes (strain ATCC 13048 / DSM 30053 / JCM 1235 / KCTC 2190 / NBRC 13534 / NCIMB 10102 / NCTC 10006). It holds 11 reactions and 22 genes.
The model assigns no subsystems; reactions are grouped by the KEGG pathway of their KEGG reaction, so a group may be only a fragment of its pathway. Arrows are two-way because the pipeline did not curate directions.

1. (S)-3-Hydroxybutanoyl-CoA hydro-lyase, EC 4.2.1.-, 4.2.1.116, 4.2.1.17, 4.2.1.55
   H2O + crotonoyl-CoA(4-) ⇌ (S)-3-hydroxybutanoyl-CoA(4-)  (intracellular)
   Genes: EAE_08050 or EAE_20490 or EAE_24665 or MetaCyc_GHNA_4171_MONOMER
   KEGG R03026

2. 2,3-dihydroxybenzoate carboxy-lyase, EC 4.1.1.46
   H(+) + 2,3-dihydroxybenzoate ⇌ CO(2) + catechol  (intracellular)
   Genes: EAE_07765 or MetaCyc_GHNA_1578_MONOMER
   KEGG R00821

3. Anthranilate,NADH:oxygen oxidoreductase (1,2-hydroxylating, deaminating, decarboxylating), EC 1.14.12.1
   3 H(+) + NADH(2-) + anthranilate + dioxygen ⇌ CO(2) + NH4(+) + catechol + NAD(+)  (intracellular)
   Genes: EAE_03025 or EAE_03055
   KEGG R00823

4. Anthranilate,NADPH:oxygen oxidoreductase (1,2-hydroxylating, deaminating, decarboxylating), EC 1.14.12.1
   3 H(+) + anthranilate + dioxygen + NADPH ⇌ CO(2) + NH4(+) + catechol + NADP(+)  (intracellular)
   Genes: EAE_03025 or EAE_03055
   KEGG R00825

5. Acylamide aminohydrolase, EC 3.5.1.13, 3.5.1.4, 3.5.5.1
   H2O + benzamide ⇌ NH4(+) + benzoate  (intracellular)
   Genes: EAE_02310 or EAE_10165
   KEGG R05590

6. Benzoyl phosphate phosphohydrolase, EC 3.6.1.7
   H2O + Benzoyl phosphate ⇌ 2 H(+) + benzoate + phosphate  (intracellular)
   Genes: EAE_15435
   KEGG R01421

7. vanillate:oxygen oxidoreductase (demethylating), EC 1.14.13.82
   H2O + 3,4-dihydroxybenzoate + formaldehyde + NAD(+) ⇌ H(+) + NADH(2-) + dioxygen + vanillate  (intracellular)
   Genes: EAE_02340 or EAE_19225 or EAE_19230
   KEGG R05274

8. vanillin:NAD oxidoreductase, EC 1.2.1.67
   H2O + vanillin + NAD(+) ⇌ 2 H(+) + NADH(2-) + vanillate  (intracellular)
   Genes: MetaCyc_GHNA_4088_MONOMER
   KEGG R05699

9. R07668, EC 2.1.1.-
   H(+) + cob(I)alamin + vanillate ⇌ 3,4-dihydroxybenzoate + Methylcobalamin  (intracellular)
   Genes: EAE_02340 or EAE_19225 or EAE_19230
   KEGG R07668

10. RXN-2.c, EC 2.1.1.-
   3,4-dihydroxybenzoate + 5-methyltetrahydrofolate(2-) ⇌ (6S)-5,6,7,8-tetrahydrofolate + vanillate  (intracellular)
   Genes: EAE_02340 or EAE_19225 or EAE_19230 or MetaCyc_GHNA_481_MONOMER
   KEGG R10136

11. 4-Nitrophenyl phosphate phosphohydrolase, EC 3.1.3.1, 3.1.3.2, 3.1.3.41
   H2O + 4-nitrophenyl phosphate ⇌ H(+) + 4-nitrophenolate + phosphate  (intracellular)
   Genes: EAE_12370 or EAE_02525 or EAE_02625 or EAE_08485 or EAE_08930 or EAE_21680
   KEGG R03024

Genes: EAE_08050, EAE_20490, EAE_24665, MetaCyc_GHNA_4171_MONOMER, EAE_07765, MetaCyc_GHNA_1578_MONOMER, EAE_12370, EAE_02525, EAE_02625, EAE_08485, EAE_08930, EAE_21680, EAE_02340, EAE_19225, EAE_19230, EAE_03025, EAE_03055, EAE_15435, EAE_02310, EAE_10165, MetaCyc_GHNA_481_MONOMER, MetaCyc_GHNA_4088_MONOMER